One subsystem of E. coli iJR904 (bioasp/meneco-pp), a genome-scale metabolic model of an organism or community that the file does not name: 7 reactions.
The model file names no subsystems; reactions are grouped by the subsystem or pathway that their identifiers have in BiGG, VMH, KEGG or MetaCyc, so a group may be only a fragment of its pathway.

- CTP C9H12N3O14P3 + H+ + 0.02 Phosphatidate (E.coli) <=> 0.02 CDPdiacylglycerol (E coli) + Diphosphate in the cytosol. CDP-Diacylglycerol synthetase (Ecoli), no gene assigned.
- 0.02 CDPdiacylglycerol (E coli) + Glycerol 3-phosphate <=> H+ + 0.02 Phosphatidylglycerophosphate (Ecoli) + CMP C9H12N3O8P in the cytosol. Phosphatidylglycerol synthase (Ecoli), no gene assigned.
- Acetyl-ACP + H+ + Malonyl-[acyl-carrier protein] => CO2 + ACP + Acetoacetyl-ACP in the cytosol. Beta-ketoacyl-ACP synthase (EC 2.3.1.-, 2.3.1.179, 2.3.1.180), no gene assigned.
- Acetoacetyl-ACP + 14 H+ + 4 Malonyl-[acyl-carrier protein] + 10 Nicotinamide adenine dinucleotide phosphate - reduced => 4 CO2 + 10 Nicotinamide adenine dinucleotide phosphate + 5 H2O + Dodecanoyl-ACP (n-C12:0ACP) + 4 ACP in the cytosol. Fatty acid biosynthesis (n-C12:0), no gene assigned.
- Acetoacetyl-ACP + 17 H+ + 5 Malonyl-[acyl-carrier protein] + 12 Nicotinamide adenine dinucleotide phosphate - reduced => 5 CO2 + 12 Nicotinamide adenine dinucleotide phosphate + 6 H2O + 5 ACP + Myristoyl-ACP (n-C14:0ACP) in the cytosol. Fatty acid biosynthesis (n-C14:0), no gene assigned.
- Acetoacetyl-ACP + 19 H+ + 6 Malonyl-[acyl-carrier protein] + 13 Nicotinamide adenine dinucleotide phosphate - reduced => 6 CO2 + 13 Nicotinamide adenine dinucleotide phosphate + 7 H2O + Cis-hexadec-9-enoyl-[acyl-carrier protein] (n-C16:1) + 6 ACP in the cytosol. Fatty acid biosynthesis (n-C16:1), no gene assigned.
- H+ + 0.02 Phosphatidylserine (Ecoli) => CO2 + 0.02 Phosphatidylethanolamine (ecoli) in the cytosol. Phosphatidylserine decarboxylase (Ecoli) (EC 4.1.1.65), no gene assigned.

Subsystem: Membrane Lipid Metabolism